Glycerophospholipid metabolism in [Clostridium] sp. CAG:628 (metagenomic species pangenome msp_1138)
Subsystem of Gut microbiome atlas model msp_1138, a genome-scale metabolic model of [Clostridium] sp. CAG:628 (metagenomic species pangenome msp_1138). It holds 9 reactions.
The model file names no subsystems; reactions are grouped by the subsystem or pathway that their identifiers have in BiGG, VMH, KEGG or MetaCyc, so a group may be only a fragment of its pathway.

1. sn-Glycerol-3-phosphate:NAD+ 2-oxidoreductase, EC 1.1.1.8, 1.1.1.94, 1.1.1.261
   NADH + H+ + Glycerone-phosphate => NAD + Glycerol-3-phosphate  (cytosol)

2. CDPdiacylglycerol:sn-glycerol-3-phosphate 3-phosphatidyltransferase, EC 2.7.8.5
   Glycerol-3-phosphate + CDP-diacylglycerol => CMP + Phosphatidylglycerophosphate  (cytosol)

3. Phosphatidylglycerophosphate phosphohydrolase, EC 3.1.3.27
   H2O + Phosphatidylglycerophosphate => Phosphate + H+ + Phosphatidylglycerol  (cytosol)

4. rxn06081, EC 2.7.8.-
   CDP-diacylglycerol + Phosphatidylglycerol => CMP + Cardiolipin  (cytosol)

5. CTP:phosphatidate cytidyltransferase, EC 2.7.7.41
   CTP + 1,2-diacyl-sn-glycerol 3-phosphate <=> PPi + CDP-diacylglycerol  (cytosol)

6. Phsophatidyl-L-serine carboxy-lyase, EC 4.1.1.65
   H+ + ps_BS => CO2 + Phosphatidylethanolamine  (cytosol)

7. S-Adenosyl-L-methionine:ethanolamine-phosphate N-methyltransferase, EC 2.1.1.103
   S-Adenosyl-L-methionine + Phosphoethanolamine => S-Adenosyl-homocysteine + H+ + N-Methylethanolamine phosphate  (cytosol)

8. S-Adenosyl-L-methionine:phosphodimethylethanolamine, EC 2.1.1.103
   S-Adenosyl-homocysteine + H+ + Phosphocholine => S-Adenosyl-L-methionine + Phosphodimethylethanolamine  (cytosol)

9. S-Adenosyl-L-methionine:methylethanolamine phosphate, EC 2.1.1.103
   S-Adenosyl-L-methionine + N-Methylethanolamine phosphate => S-Adenosyl-homocysteine + H+ + Phosphodimethylethanolamine  (cytosol)